1263002.0 (lanl/friendlyNets): Carbon fixation in photosynthetic organisms
Organism: Firmicutes bacterium CAG:124
3 reactions and 7 genes.
The model file names no subsystems; reactions are grouped by the subsystem or pathway that their identifiers have in BiGG, VMH, KEGG or MetaCyc, so a group may be only a fragment of its pathway.

1. Sedoheptulose 1,7-bisphosphate D-glyceraldehyde-3-phosphate-lyase (rxn01334_c0), EC 4.1.2.-, 4.1.2.13
   Sedoheptulose 1,7-bisphosphate <-> D-Erythrose4-phosphate + Glycerone-phosphate  (cytosol)
   Genes: CCY40269.1 or CCY40391.1 or CCY40532.1

2. D-Fructose 6-phosphate:D-glyceraldehyde-3-phosphate glycolaldehyde transferase (rxn00785_c0), EC 2.2.1.1
   D-fructose-6-phosphate + Glyceraldehyde3-phosphate <-> D-Xylulose5-phosphate + D-Erythrose4-phosphate  (cytosol)
   Genes: CCY43119.1 or CCY41138.1 or CCY43122.1 or CCY41139.1

3. D-fructose-6-phosphate D-erythrose-4-phosphate-lyase (adding phosphate, acetyl-phosphate-forming) (rxn15060_c0), EC 4.1.2.22
   6-O-phosphonato-beta-D-fructofuranose + Phosphate -> H2O + Acetylphosphate + D-Erythrose4-phosphate  (cytosol)